One subsystem of 29914471_MC_GEM (izzymgm/SBMLfiles_kbase), a genome-scale metabolic model of an organism or community that the file does not name: 9 reactions and 9 genes.
The model file names no subsystems; reactions are grouped by the subsystem or pathway that their identifiers have in BiGG, VMH, KEGG or MetaCyc, so a group may be only a fragment of its pathway.

- pyruvate + L-aspartate-semialdehyde => (2S,4S)-4-hydroxy-2,3,4,5-tetrahydrodipicolinate + H2O + H+ in the CCO-CYTOSOL. DIHYDRODIPICSYN-RXN (EC 4.3.3.7), encoded by blongannot.CDS.2458.
- (2S,4S)-4-hydroxy-2,3,4,5-tetrahydrodipicolinate + NADPH + H+ => (S)-2,3,4,5-tetrahydrodipicolinate + NADP+ + H2O in the CCO-CYTOSOL. RXN-14014 (EC 1.17.1.8), encoded by blongannot.CDS.2457.
- H2O + (S)-2,3,4,5-tetrahydrodipicolinate + succinyl-CoA => N-succinyl-2-amino-6-ketopimelate + CoA in the CCO-CYTOSOL. TETHYDPICSUCC-RXN (EC 2.3.1.117), encoded by blongannot.CDS.3582.
- L-glutamate + N-succinyl-2-amino-6-ketopimelate => 2-oxoglutarate + N-succinyl-L,L-2,6-diaminopimelate in the CCO-CYTOSOL. SUCCINYLDIAMINOPIMTRANS-RXN (EC 2.6.1.17), encoded by blongannot.CDS.3753.
- H2O + N-succinyl-L,L-2,6-diaminopimelate => L,L-diaminopimelate + succinate in the CCO-CYTOSOL. SUCCDIAMINOPIMDESUCC-RXN (EC 3.5.1.18), encoded by blongannot.CDS.3806.
- L,L-diaminopimelate => meso-diaminopimelate in the CCO-CYTOSOL. DIAMINOPIMEPIM-RXN (EC 5.1.1.7), encoded by blongannot.CDS.3415.
- H+ + meso-diaminopimelate => CO2 + L-lysine in the CCO-CYTOSOL. DIAMINOPIMDECARB-RXN (EC 4.1.1.20), encoded by blongannot.CDS.3813.
- UDP-N-acetyl-alpha-D-muramoyl-L-alanyl-D-glutamate + meso-diaminopimelate + ATP => H+ + UDP-N-acetyl-alpha-D-muramoyl-L-alanyl-gamma-D-glutamyl-meso-2,6-diaminopimelate + phosphate + ADP in the CCO-CYTOSOL. UDP-NACMURALGLDAPLIG-RXN (EC 6.3.2.13), encoded by blongannot.CDS.3332.
- UDP-N-acetyl-alpha-D-muramoyl-L-alanyl-gamma-D-glutamyl-meso-2,6-diaminopimelate + D-alanyl-D-alanine + ATP => H+ + UDP-N-acetyl-alpha-D-muramoyl-L-alanyl-gamma-D-glutamyl-meso-2,6-diaminopimeloyl-D-alanyl-D-alanine + phosphate + ADP in the CCO-CYTOSOL. UDP-NACMURALGLDAPAALIG-RXN (EC 6.3.2.10), encoded by blongannot.CDS.3331.

Genes: blongannot.CDS.2457, blongannot.CDS.2458, blongannot.CDS.3582, blongannot.CDS.3753, blongannot.CDS.3806, blongannot.CDS.3813, blongannot.CDS.3415, blongannot.CDS.3332, blongannot.CDS.3331

Subsystem: Lysine biosynthesis